Blood group synthesis in Homo sapiens (part 3 of 3)
Subsystem of Male whole body metabolic reconstruction, Harvetta. (Digital-Metabolic-Twin-Centre/gpuGEM), a genome-scale metabolic model of Homo sapiens. It holds 280 reactions and 11 genes.

- Cytidine monophosphate N-acetylneuraminic acid + "Alpha-N-Acetylneuraminyl-2,3-Beta-D-Galactosyl-1,4-N-Acetyl-Beta-D-Glucosaminyl-1,3-Beta-D-Galactosyl-1,4-D-Glucosylceramide" -> Hydrogen Ion + "3',8'-LD1" + Cytidine monophosphate in the Golgi apparatus. "Alpha-2, 8-Sialyltransferase 8E", encoded by ST8SIA5.